Fatty acid biosynthesis in Escherichia coli 2534 86
Subsystem of AGORA2 Escherichia coli 2534 86, a genome-scale metabolic model of Escherichia coli 2534 86, version 2.01. It holds 3 reactions and 2 genes.

- 3-Hydroxy-OPC4-CoA + NAD+ <=> 3-Oxo-OPC4-CoA + H+ + NADH in the cytosol. 3-Hydroxy-OPC4-CoA :NAD+ Oxidoreductase, encoded by EC253486_RS02200 or EC253486_RS09690.
- 3-Hydroxy-OPC6-CoA + NAD+ <=> 3-Oxo-OPC6-CoA + H+ + NADH in the cytosol. 3-Hydroxy-OPC6-CoA:NAD+ Oxidoreductase, encoded by EC253486_RS09690 or EC253486_RS02200.
- 3-Hydroxy-OPC8-CoA + NAD+ <=> 3-Oxo-OPC8-CoA + H+ + NADH in the cytosol. 3-Hydroxy-OPC8-CoA:NAD+ Oxidoreductase, encoded by EC253486_RS09690 or EC253486_RS02200.